412418.11 (emmamglass/PATHGENN): Thiamine metabolism
Organism: Borrelia recurrentis A1
3 reactions and 3 genes.
The model file names no subsystems; reactions are grouped by the subsystem or pathway that their identifiers have in BiGG, VMH, KEGG or MetaCyc, so a group may be only a fragment of its pathway.
The model names genes by KEGG entries, such as psuu:Psuf_007680. These are probably homologs, not this organism's own genes.

reaction | equation | compartment | EC | gene rule | PMID
rxn31790_c: Thiamin Diphosphate Phosphohydrolase | TPP + H2O <-> Phosphate + H+ + Thiamine phosphate | cytosol | 3.6.1.15 | psuu:Psuf_007680 or bdu:BDU_102 | -
rxn33098_c: Rxnqt-4191.D | Thiamine phosphate + H2O -> Thiamin + Phosphate + H+ | cytosol | 3.1.3.-, 3.1.3.100, 3.1.3.2 | psuu:Psuf_007680 or bdu:BDU_102 | -
rxn07295_c: glycine oxidase | Glycine -> Iminoglycine + 2 H+ | cytosol | 1.4.3.19 | als:DJ013_08200 | -